# Phenylalanine, tyrosine and tryptophan biosynthesis - Thermoanaerobacter sp. RKWS2
KEGG pathway thez00400
Organism: Thermoanaerobacter sp. RKWS2 (Prokaryotes > Bacteria > Clostridia > Thermoanaerobacter)
Projected from a reference pathway through KEGG orthologs, so not all of it need apply to this organism.
Only part of this genome's gene assignments is listed here.
Class: Metabolism > Amino acid metabolism

[Phenylalanine biosynthesis, chorismate => phenylpyruvate => phenylalanine (module M00024, partly present)]
Step 1: Chorismate <=> Prephenate (R01715, EC 5.4.99.5). Catalysed by chorismate mutase: aroH (OEI98_001356).
Step 2: Prephenate => Phenylpyruvate. Prephenate <=> Phenylpyruvate + H2O + CO2 (R01373, EC 4.2.1.51). Catalysed by prephenate dehydratase: pheA (OEI98_001151).
Step 3: Phenylpyruvate <=> L-Phenylalanine. L-Phenylalanine + 2-Oxoglutarate <=> Phenylpyruvate + L-Glutamate (R00694, EC 2.6.1.9). Catalysed by histidinol-phosphate aminotransferase: hisC (OEI98_002330).

[Further reactions]
- Phosphoenolpyruvate + D-Erythrose 4-phosphate => 2-Dehydro-3-deoxy-D-arabino-heptonate 7-phosphate. Phosphoenolpyruvate + D-Erythrose 4-phosphate + H2O <=> 2-Dehydro-3-deoxy-D-arabino-heptonate 7-phosphate + Orthophosphate (R01826, EC 2.5.1.54). Catalysed by 3-deoxy-7-phosphoheptulonate synthase: aroF (OEI98_001152), aroF (OEI98_001779).
- 3-Dehydroquinate <=> 3-Dehydroshikimate. 3-Dehydroquinate <=> 3-Dehydroshikimate + H2O (R03084, EC 4.2.1.10). Catalysed by 3-dehydroquinate dehydratase II: aroQ (OEI98_001282).
- 3-Dehydroshikimate <=> Shikimate. Shikimate + NADP+ <=> 3-Dehydroshikimate + NADPH + H+ (R02413, EC 1.1.1.25). Catalysed by shikimate dehydrogenase: aroE (OEI98_001264).
- Shikimate 3-phosphate <=> 5-O-(1-Carboxyvinyl)-3-phosphoshikimate. Phosphoenolpyruvate + Shikimate 3-phosphate <=> Orthophosphate + 5-O-(1-Carboxyvinyl)-3-phosphoshikimate (R03460, EC 2.5.1.19). Catalysed by 3-phosphoshikimate 1-carboxyvinyltransferase: aroA (OEI98_001154).
- Chorismate => Anthranilate. Chorismate + Ammonia <=> Anthranilate + Pyruvate + H2O (R00985, EC 4.1.3.27). Catalysed by anthranilate synthase component II: OEI98_001785.
- Chorismate => Anthranilate. Chorismate + L-Glutamine <=> Anthranilate + Pyruvate + L-Glutamate (R00986, EC 4.1.3.27). Catalysed by anthranilate synthase component II: OEI98_001785.
- Indoleglycerol phosphate <=> L-Tryptophan. L-Serine + Indoleglycerol phosphate <=> L-Tryptophan + D-Glyceraldehyde 3-phosphate + H2O (R02722, EC 4.2.1.20). Catalysed by tryptophan synthase alpha chain: trpA (OEI98_001780).
- 3-(4-Hydroxyphenyl)pyruvate <=> L-Tyrosine. L-Tyrosine + 2-Oxoglutarate <=> 3-(4-Hydroxyphenyl)pyruvate + L-Glutamate (R00734, EC 2.6.1.9). Catalysed by histidinol-phosphate aminotransferase: hisC.
- L-Arogenate => L-Phenylalanine. L-Arogenate <=> L-Phenylalanine + H2O + CO2 (R00691, EC 4.2.1.51). Catalysed by prephenate dehydratase: pheA.
- Indoleglycerol phosphate <=> Indole. Indoleglycerol phosphate <=> Indole + D-Glyceraldehyde 3-phosphate (R02340, EC 4.2.1.20). Catalysed by tryptophan synthase alpha chain: trpA.
- Indole => L-Tryptophan. L-Serine + Indole <=> L-Tryptophan + H2O (R00674, EC 4.2.1.20). Catalysed by tryptophan synthase alpha chain: trpA.
